# Terpenoid backbone biosynthesis - Bacillus anthracis Ames
KEGG pathway ban00900
Organism: Bacillus anthracis Ames (Prokaryotes > Bacteria > Bacilli > Bacillus)
Projected from a reference pathway through KEGG orthologs, so not all of it need apply to this organism.
Class: Metabolism > Metabolism of terpenoids and polyketides

## C5 isoprenoid biosynthesis, non-mevalonate pathway (module M00096, complete in this genome)
(1) D-Glyceraldehyde 3-phosphate + Pyruvate <=> 1-Deoxy-D-xylulose 5-phosphate. Pyruvate + D-Glyceraldehyde 3-phosphate <=> 1-Deoxy-D-xylulose 5-phosphate + CO2 (R05636, EC 2.2.1.7). Catalysed by 1-deoxy-D-xylulose-5-phosphate synthase: dxs (BA_4400).
(2) 1-Deoxy-D-xylulose 5-phosphate => 2-C-Methyl-D-erythritol 4-phosphate. 2-C-Methyl-D-erythritol 4-phosphate + NADP+ <=> 1-Deoxy-D-xylulose 5-phosphate + NADPH + H+ (R05688, EC 1.1.1.267). Catalysed by 1-deoxy-D-xylulose-5-phosphate reductoisomerase: dxr1 (BA_3409), dxr2 (BA_3959).
(3) 2-C-Methyl-D-erythritol 4-phosphate => 4-(Cytidine 5'-diphospho)-2-C-methyl-D-erythritol. 2-C-Methyl-D-erythritol 4-phosphate + CTP <=> 4-(Cytidine 5'-diphospho)-2-C-methyl-D-erythritol + Diphosphate (R05633, EC 2.7.7.60). Catalysed by 2-C-methyl-D-erythritol 4-phosphate cytidylyltransferase: ispD (BA_0084).
(4) 4-(Cytidine 5'-diphospho)-2-C-methyl-D-erythritol => 2-Phospho-4-(cytidine 5'-diphospho)-2-C-methyl-D-erythritol. 4-(Cytidine 5'-diphospho)-2-C-methyl-D-erythritol + ATP <=> 2-Phospho-4-(cytidine 5'-diphospho)-2-C-methyl-D-erythritol + ADP (R05634, EC 2.7.1.148). Catalysed by 4-diphosphocytidyl-2-C-methyl-D-erythritol kinase: ispE (BA_0043).
(5) 2-Phospho-4-(cytidine 5'-diphospho)-2-C-methyl-D-erythritol => 2-C-Methyl-D-erythritol 2,4-cyclodiphosphate. 2-Phospho-4-(cytidine 5'-diphospho)-2-C-methyl-D-erythritol <=> 2-C-Methyl-D-erythritol 2,4-cyclodiphosphate + CMP (R05637, EC 4.6.1.12). Catalysed by 2-C-methyl-D-erythritol 2,4-cyclodiphosphate synthase: ispF (BA_0085).
(6) 2-C-Methyl-D-erythritol 2,4-cyclodiphosphate => 1-Hydroxy-2-methyl-2-butenyl 4-diphosphate. 2-C-Methyl-D-erythritol 2,4-cyclodiphosphate + 2 Reduced ferredoxin <=> 1-Hydroxy-2-methyl-2-butenyl 4-diphosphate + H2O + 2 Oxidized ferredoxin (R08689, EC 1.17.7.1). Catalysed by (E)-4-hydroxy-3-methylbut-2-enyl-diphosphate synthase: ispG (BA_4502). Alternatively: 1-Hydroxy-2-methyl-2-butenyl 4-diphosphate + H2O + Oxidized flavodoxin <=> 2-C-Methyl-D-erythritol 2,4-cyclodiphosphate + Reduced flavodoxin (R10859, EC 1.17.7.3). Catalysed by (E)-4-hydroxy-3-methylbut-2-enyl-diphosphate synthase: ispG.
(7) 1-Hydroxy-2-methyl-2-butenyl 4-diphosphate => Isopentenyl diphosphate. 1-Hydroxy-2-methyl-2-butenyl 4-diphosphate + 2 Reduced ferredoxin + 2 H+ <=> Isopentenyl diphosphate + 2 Oxidized ferredoxin + H2O (R05884, EC 1.17.7.4). Catalysed by 4-hydroxy-3-methylbut-2-en-1-yl diphosphate reductase: ispH (BA_4511).
(8) Isopentenyl diphosphate <=> Dimethylallyl diphosphate (R01123, EC 5.3.3.2). Catalysed by isopentenyl-diphosphate Delta-isomerase: BA_1520.

## C10-C20 isoprenoid biosynthesis, bacteria (module M00364, complete in this genome)
(1) Dimethylallyl diphosphate + Isopentenyl diphosphate => Geranyl diphosphate. Dimethylallyl diphosphate + Isopentenyl diphosphate <=> Diphosphate + Geranyl diphosphate (R01658, EC 2.5.1.1). Catalysed by geranylgeranyl diphosphate synthase, type II: ispA (BA_4402).
(2) Geranyl diphosphate + Isopentenyl diphosphate => trans,trans-Farnesyl diphosphate. Geranyl diphosphate + Isopentenyl diphosphate <=> Diphosphate + trans,trans-Farnesyl diphosphate (R02003, EC 2.5.1.10). Catalysed by geranylgeranyl diphosphate synthase, type II: ispA.
(3) trans,trans-Farnesyl diphosphate + Isopentenyl diphosphate => Geranylgeranyl diphosphate. trans,trans-Farnesyl diphosphate + Isopentenyl diphosphate <=> Diphosphate + Geranylgeranyl diphosphate (R02061, EC 2.5.1.29). Catalysed by geranylgeranyl diphosphate synthase, type II: ispA.

## Further reactions
* Acetyl-CoA <=> Acetoacetyl-CoA. 2 Acetyl-CoA <=> CoA + Acetoacetyl-CoA (R00238, EC 2.3.1.9). Catalysed by acetyl-CoA C-acetyltransferase: BA_3687, BA_4240, BA_5589.
* 1-Hydroxy-2-methyl-2-butenyl 4-diphosphate => Dimethylallyl diphosphate. Dimethylallyl diphosphate + 2 Oxidized ferredoxin + H2O <=> 1-Hydroxy-2-methyl-2-butenyl 4-diphosphate + 2 Reduced ferredoxin + 2 H+ (R08210, EC 1.17.7.4). Catalysed by 4-hydroxy-3-methylbut-2-en-1-yl diphosphate reductase: ispH.
* trans,trans-Farnesyl diphosphate => di-trans,poly-cis-Undecaprenyl diphosphate. trans,trans-Farnesyl diphosphate + 8 Isopentenyl diphosphate <=> di-trans,poly-cis-Undecaprenyl diphosphate + 8 Diphosphate (R06447, EC 2.5.1.31). Catalysed by undecaprenyl diphosphate synthase: uppS (BA_3961).
* trans,trans-Farnesyl diphosphate => all-trans-Heptaprenyl diphosphate. trans,trans-Farnesyl diphosphate + 4 Isopentenyl diphosphate <=> all-trans-Heptaprenyl diphosphate + 4 Diphosphate (R09247, EC 2.5.1.30). Catalysed by heptaprenyl diphosphate synthase component 1: BA_1533; heptaprenyl diphosphate synthase component 2: hepT (BA_1535).

## Modules complete in this genome
* C10-C20 isoprenoid biosynthesis, bacteria (M00364)
* C5 isoprenoid biosynthesis, non-mevalonate pathway (M00096)
